Tryptophan metabolism - Klebsiella pneumoniae subsp. pneumoniae KPNIH32
KEGG pathway kpg00380
Organism: Klebsiella pneumoniae subsp. pneumoniae KPNIH32 (Prokaryotes > Bacteria > Enterobacteria > Klebsiella)
The steps and any description are KEGG's general ones. This genome's genes are matched to them by orthology.
Class: Metabolism > Amino acid metabolism

## Reactions
* 3-Hydroxyanthranilate => Cinnavalininate. 2 3-Hydroxyanthranilate + 4 Oxygen <=> Cinnavalininate + 2 Superoxide + 2 Hydrogen peroxide + 2 H+ (R02670, EC 1.11.1.21, 1.11.1.6). Catalysed by catalase: katE (KPNIH32_10985); catalase-peroxidase: KPNIH32_14145.
* Indolepyruvate => Indole-3-acetaldehyde. Indolepyruvate <=> Indole-3-acetaldehyde + CO2 (R01974, EC 4.1.1.74). Catalysed by indolepyruvate decarboxylase: KPNIH32_19575.
* 2-Oxoadipate => Glutaryl-CoA. 2-Oxoadipate + CoA + NAD+ <=> Glutaryl-CoA + CO2 + NADH + H+ (R01933, EC 1.2.1.-). Catalysed by dihydrolipoyl dehydrogenase: KPNIH32_04460, KPNIH32_05255; 2-oxoglutarate dehydrogenase E2 component (dihydrolipoamide succinyltransferase): KPNIH32_08180.
* Crotonoyl-CoA => (S)-3-Hydroxybutanoyl-CoA. (S)-3-Hydroxybutanoyl-CoA <=> Crotonoyl-CoA + H2O (R03026, EC 4.2.1.17). Catalysed by enoyl-CoA hydratase: KPNIH32_12180; 3-hydroxyacyl-CoA dehydrogenase / enoyl-CoA hydratase / 3-hydroxybutyryl-CoA epimerase: fadJ (KPNIH32_19480); 3-hydroxyacyl-CoA dehydrogenase / enoyl-CoA hydratase / 3-hydroxybutyryl-CoA epimerase / enoyl-CoA isomerase: fadB (KPNIH32_01015).
* (S)-3-Hydroxybutanoyl-CoA => Acetoacetyl-CoA. (S)-3-Hydroxybutanoyl-CoA + NAD+ <=> Acetoacetyl-CoA + NADH + H+ (R01975, EC 1.1.1.35). Catalysed by 3-hydroxyacyl-CoA dehydrogenase / enoyl-CoA hydratase / 3-hydroxybutyryl-CoA epimerase: fadJ; 3-hydroxyacyl-CoA dehydrogenase / enoyl-CoA hydratase / 3-hydroxybutyryl-CoA epimerase / enoyl-CoA isomerase: fadB.
* Acetoacetyl-CoA => Acetyl-CoA. 2 Acetyl-CoA <=> CoA + Acetoacetyl-CoA (R00238, EC 2.3.1.9). Catalysed by acetyl-CoA C-acetyltransferase: KPNIH32_13430, KPNIH32_15345, KPNIH32_22665.
